Glycine, serine and threonine metabolism in Haemophilus influenzae PittEE
Subsystem of 374930.9 (emmamglass/PATHGENN), a genome-scale metabolic model of Haemophilus influenzae PittEE. It holds 20 reactions and 26 genes.
The model file names no subsystems; reactions are grouped by the subsystem or pathway that their identifiers have in BiGG, VMH, KEGG or MetaCyc, so a group may be only a fragment of its pathway.
Gene identifiers with a prefix, such as bsed:DN745_17140, appear to be sequence matches in KEGG and can belong to other species.

1. S-Aminomethyldihydrolipoylprotein:(6S)-Tetrahydrofolate Aminomethyltransferase (Ammonia-Forming) (rxn06600_c), EC 2.1.2.10
   S-Aminomethyldihydrolipoylprotein + Tetrahydrofolate <=> NH3 + 5-10-Methylenetetrahydrofolate + Dihydrolipolprotein  (cytosol)
   Genes: bsed:DN745_17140

2. 5,10-Methylenetetrahydrofolate:glycine hydroxymethyltransferase (rxn38130_c), EC 2.1.2.1
   L-Serine + Tetrahydrofolate <=> H2O + Glycine + 5-10-Methylenetetrahydrofolate  (cytosol)
   Genes: hip:CGSHiEE_07580 or fnc:HMPREF0946_01282

3. dihydrolipoylprotein:NAD+ oxidoreductase (rxn30386_c), EC 1.8.1.4
   NAD + Dihydrolipolprotein <=> NADH + Lipoylprotein + H+  (cytosol)
   Genes: hip:CGSHiEE_03895 or spho:C3E99_02635

4. ATP:L-homoserine O-phosphotransferase (rxn38153_c), EC 2.7.1.39
   ATP + L-Homoserine => ADP + H+ + O-Phospho-L-homoserine  (cytosol)
   Genes: hin:HI0088

5. O-Phospho-L-homoserine phospho-lyase (adding water) (rxn31088_c), EC 4.2.3.1, 4.2.99.2
   O-Phospho-L-homoserine + H2O => L-Threonine + Phosphate  (cytosol)
   Genes: hip:CGSHiEE_02850

6. L-serine dehydratase (rxn30143_c), EC 4.3.1.19
   L-Threonine => 2-Oxobutyrate + NH3  (cytosol)
   Genes: hip:CGSHiEE_08420

7. D-Glycerate Dehydrogenase (rxn27943_c), EC 1.1.1.26, 1.1.1.29, 1.1.1.81
   Glycerate + NAD <=> Hydroxypyruvate + NADH + H+  (cytosol)
   Genes: hip:CGSHiEE_05360

8. Creatine amidinohydrolase (rxn01142_c), EC 3.5.3.3
   Creatine + H2O => Urea + Sarcosine  (cytosol)
   Genes: rsq:Rsph17025_2498 or kqu:AVR78_26185

9. Aspartate Kinase (rxn27724_c), EC 2.7.2.4
   ATP + L-Aspartate <=> ADP + 4-Phospho-L-aspartate  (cytosol)
   Genes: hik:HifGL_001303 or hip:CGSHiEE_02840

10. Aspartate-Semialdehyde Dehydrogenase (rxn33374_c), EC 1.2.1.11
   4-Phospho-L-aspartate + NADPH + H+ <=> L-Aspartate4-semialdehyde + NADP + Phosphate  (cytosol)
   Genes: kci:CKCE_0405 or ahi:VU14_08340 or hip:CGSHiEE_08980

11. Homoserine Dehydrogenase (rxn27933_c), EC 1.1.1.3
   NAD + L-Homoserine <=> NADH + H+ + L-Aspartate4-semialdehyde  (cytosol)
   Genes: hip:CGSHiEE_02840

12. Homoserine Dehydrogenase (rxn27932_c), EC 1.1.1.3
   NADP + L-Homoserine <=> NADPH + H+ + L-Aspartate4-semialdehyde  (cytosol)
   Genes: hip:CGSHiEE_02840

13. L-2,4-diaminobutyrate:2-oxoglutarate 4-aminotransferase (rxn04786_c), EC 2.6.1.-, 2.6.1.76
   L-Glutamate + L-Aspartate4-semialdehyde <=> 2-Oxoglutarate + L-2,4-Diaminobutyrate  (cytosol)
   Genes: hip:CGSHiEE_07215

14. 3Php Transaminase (rxn20630_c), EC 2.6.1.52
   phosphoserine + 2-Oxoglutarate <=> 3-Phosphonooxypyruvate + L-Glutamate  (cytosol)
   Genes: hip:CGSHiEE_06205

15. Phosphoglycerate Dehydrogenase (rxn31801_c), EC 1.1.1.95
   NAD + 3-Phosphoglycerate <=> NADH + H+ + 3-Phosphonooxypyruvate  (cytosol)
   Genes: hip:CGSHiEE_00665

16. L-2,4-diaminobutanoate carboxy-lyase (rxn07465_c), EC 4.1.1.86
   L-2,4-Diaminobutyrate + H+ => 1,3-Propanediamine + CO2  (cytosol)
   Genes: hip:CGSHiEE_07230

17. L-O-Phosphoserine phosphohydrolase (rxn30983_c), EC 3.1.3.3
   H2O + phosphoserine => Phosphate + L-Serine  (cytosol)
   Genes: hit:NTHI1192 or vcp:H9L18_07315

18. L-Serine Ammonia-Lyase (rxn32961_c), EC 4.2.1.13, 4.3.1.17, 4.3.1.19
   L-Serine => NH3 + Pyruvate  (cytosol)
   Genes: hip:CGSHiEE_08420 or hip:CGSHiEE_01620

19. Cdp-Diacylglycerol:L-Serine 3-Phosphatidyltransferase (rxn06044_c), EC 2.7.8.8
   L-Serine + CDP-diacylglycerol <=> CMP + H+ + ps_BS  (cytosol)
   Genes: hip:CGSHiEE_00870

20. Tryptophan Synthase (rxn33994_c), EC 4.2.1.20
   L-Serine + Indoleglycerol phosphate <=> H2O + L-Tryptophan + Glyceraldehyde3-phosphate  (cytosol)
   Genes: hip:CGSHiEE_04745 or hip:CGSHiEE_04740

Genes: hip:CGSHiEE_03895, spho:C3E99_02635, kci:CKCE_0405, ahi:VU14_08340, hip:CGSHiEE_08980, hip:CGSHiEE_07580, fnc:HMPREF0946_01282, hip:CGSHiEE_02850, bsed:DN745_17140, hip:CGSHiEE_08420, hip:CGSHiEE_01620, hip:CGSHiEE_06205, hip:CGSHiEE_07230, hin:HI0088, hip:CGSHiEE_00870, hip:CGSHiEE_04745, hip:CGSHiEE_04740, hip:CGSHiEE_05360, rsq:Rsph17025_2498, kqu:AVR78_26185, hik:HifGL_001303, hip:CGSHiEE_02840, hit:NTHI1192, vcp:H9L18_07315, hip:CGSHiEE_00665, hip:CGSHiEE_07215